One subsystem of AGORA2 Stenotrophomonas maltophilia EPM1, a genome-scale metabolic model of Stenotrophomonas maltophilia EPM1, version 2.01: 18 reactions and 32 genes.

reaction | equation | compartment | EC | gene rule | PMID
3-deoxy-D-arabino-heptulosonate 7-phosphate synthetase | D-Erythrose 4-phosphate + H2O + Phosphoenolpyruvate -> 2-Dehydro-3-deoxy-D-arabino-heptonate 7-phosphate + phosphate | cytosol | 4.1.2.15 | unknown gene and EPM1_RS16695 and EPM1_RS02305 | -
3-dehydroquinate synthase | 2-Dehydro-3-deoxy-D-arabino-heptonate 7-phosphate -> 3-Dehydroquinate + phosphate | cytosol | 4.2.3.4 | EPM1_RS05500 or WP_005414150.1 | -
3-dehydroquinate dehydratase, irreversible | 3-Dehydroquinate -> 3-Dehydroshikimate + H2O | cytosol | 4.2.1.10 | EPM1_RS02135 or (K7574_RS01115 or EPM1_RS19525 or aroQ) | -
shikimate dehydrogenase | 3-Dehydroshikimate + H+ + NADPH <-> NADP+ + Shikimate | cytosol | 1.1.1.25 | EPM1_RS01070 or WP_005411543.1 | -
shikimate kinase | ATP + Shikimate -> ADP + H+ + Shikimate 5-phosphate | cytosol | 2.7.1.71 | EPM1_RS05495 or K7574_RS15705 | -
3-phosphoshikimate 1-carboxyvinyltransferase | Phosphoenolpyruvate + Shikimate 5-phosphate <-> 5-O-(1-Carboxyvinyl)-3-phosphoshikimate + phosphate | cytosol | 2.5.1.19 | EPM1_RS07455 | -
chorismate synthase | 5-O-(1-Carboxyvinyl)-3-phosphoshikimate -> chorismate + phosphate | cytosol | 4.2.3.5 | WP_005414090.1 or EPM1_RS05905 | -
chorismate mutase | chorismate -> Prephenate | cytosol | 5.4.99.5 | - | -
L-arogenate:2-oxoglutarate aminotransferase | L-Arogenate + Oxaloacetate <-> L-aspartate + Prephenate | cytosol | 2.6.1.57 | EPM1_RS07255 | -
prephenate dehydratase | H+ + Prephenate -> CO2 + H2O + keto-phenylpyruvate | cytosol | 4.2.1.51 | WP_005410182.1 or EPM1_RS07450 | -
Phenylalanine Transaminase | 2-Oxoglutarate + L-phenylalanine <-> L-glutamate + keto-phenylpyruvate | cytosol | 2.6.1.1, 2.6.1.42, 2.6.1.5, 2.6.1.57, 2.6.1.58, 2.6.1.9 | (unknown gene and EPM1_RS11315) or EPM1_RS07255 or EPM1_RS20275 | -
3,4-Dihydroxy-L-phenylalanine:2-oxoglutarate aminotransferase | 2 L-dopa + 2 2-Oxoglutarate <-> 2 3-(4-hydroxyphenyl)pyruvate + 2 L-glutamate + O2 | cytosol | - | WP_005413868.1 | -
Phenylpyruvate:Oxygen Oxidoreductase (Hydroxylating, Decarboxylating) | O2 + keto-phenylpyruvate -> 2-Hydroxyphenylacetate + CO2 | cytosol | 1.13.11.27 | (WP_012481454.1 or EPM1_RS01700) or (WP_012481454.1 or EPM1_RS01700) | -
L-Phenylalanine,tetrahydrobiopterin:oxygen oxidoreductase | O2 + L-phenylalanine + 5,6,7,8-tetrahydrobiopterin -> 6,7-dihydrobiopterin + H2O + L-tyrosine | cytosol | 1.14.16.1 | WP_005411801.1 or EPM1_RS20220 | -
L-Phenylalanine, Tetrahydrobiopterin:Oxygen Oxidoreductase (4-Hydroxylating) | O2 + L-phenylalanine + 5,6,7,8-tetrahydrobiopterin -> 4a-hydroxytetrahydrobiopterin + L-tyrosine | cytosol | - | WP_005411801.1 or EPM1_RS20220 | -
L-Phenylalanine Carboxy-Lyase | H+ + L-phenylalanine -> CO2 + 2-phenylethanamine | cytosol | 4.1.1.28, 4.1.1.53 | EPM1_RS17420 or WP_032966435.1 | -
L-Phenylalanine ammonia-lyase | L-phenylalanine <-> trans-Cinnamate + Ammonium | cytosol | - | WP_032967075.1 or EPM1_RS07405 or WP_005413875.1 | -
Phenylpropanoate:NAD+ delta2-oxidoreductase | trans-Cinnamate + H+ + NADH <-> NAD+ + Phenylpropanoate | cytosol | - | WP_005412351.1 or WP_005413844.1 | -

Subsystem: Phenylalanine metabolism